iCEL1314 (Mouse-GEM): Peroxisomal fatty acid beta oxidation
Organism: an organism that the file does not name
29 reactions and 12 genes.

- NAD+ + H2O + O2 + CoA + Octadecenoyl-CoA (n-C18:1CoA) -> H+ + NADH + Hydrogen peroxide + Acetyl-CoA + Palmitoleyl-coA in the cytosol. RCC0089 (EC 1.3.3.6, 4.2.1.17, 1.1.1.211, 1.1.1.35, 2.3.1.16), encoded by (acox-1.5 or acox-1.1 or acox-1.2 or acox-1.3 or acox-1.4 or acox-3 or acox-1.6) and (dhs-28 or maoc-1) and daf-22.
- 4 NAD+ + 4 H2O + 3 O2 + 4 CoA + Palmitoleyl-coA -> 4 H+ + 4 NADH + 3 Hydrogen peroxide + 4 Acetyl-CoA + Octanoyl-CoA (n-C8:0CoA) in the cytosol. RCC0088 (EC 1.3.3.6, 5.3.3.8, 4.2.1.17, 1.1.1.211, 1.1.1.35, 2.3.1.16), encoded by (acox-1.5 or acox-1.1 or acox-1.2 or acox-1.3 or acox-1.4 or acox-3 or acox-1.6) and F58A6.1 and (dhs-28 or maoc-1) and daf-22.
- 5 NAD+ + 5 H2O + 4 O2 + 5 CoA + Vaccenyl coenzyme A -> 5 H+ + 5 NADH + 4 Hydrogen peroxide + 5 Acetyl-CoA + Octanoyl-CoA (n-C8:0CoA) in the cytosol. RCC0090 (EC 1.3.3.6, 5.3.3.8, 4.2.1.17, 1.1.1.211, 1.1.1.35, 2.3.1.16), encoded by (acox-1.5 or acox-1.1 or acox-1.2 or acox-1.3 or acox-1.4 or acox-3 or acox-1.6) and F58A6.1 and (dhs-28 or maoc-1) and daf-22.
- 2 NAD+ + 2 H2O + 2 O2 + 2 CoA + linoleic coenzyme A -> 2 H+ + 2 NADH + 2 Hydrogen peroxide + 2 Acetyl-CoA + Intermediary fatty acid C14:2 in the cytosol. RCC0091 (EC 1.3.3.6, 4.2.1.17, 1.1.1.211, 1.1.1.35, 2.3.1.16), encoded by (acox-1.5 or acox-1.1 or acox-1.2 or acox-1.3 or acox-1.4 or acox-3 or acox-1.6) and (dhs-28 or maoc-1) and daf-22.
- 3 NAD+ + 3 H2O + 2 O2 + 3 CoA + NADPH + Intermediary fatty acid C14:2 -> 2 H+ + 3 NADH + 2 Hydrogen peroxide + 3 Acetyl-CoA + NADP+ + Octanoyl-CoA (n-C8:0CoA) in the cytosol. RCC0092 (EC 1.3.3.6, 5.3.3.8, 1.3.1.34, 4.2.1.17, 1.1.1.211, 1.1.1.35, 2.3.1.16), encoded by (acox-1.5 or acox-1.1 or acox-1.2 or acox-1.3 or acox-1.4 or acox-3 or acox-1.6) and F58A6.1 and F53C11.3 and (dhs-28 or maoc-1) and daf-22.
- 2 NAD+ + 2 H2O + 2 O2 + 2 CoA + dihomo-gamma-linolenyl coenzyme A -> 2 H+ + 2 NADH + 2 Hydrogen peroxide + 2 Acetyl-CoA + Intermediary fatty acid C16:3 in the cytosol. RCC0093 (EC 1.3.3.6, 4.2.1.17, 1.1.1.211, 1.1.1.35, 2.3.1.16), encoded by (acox-1.5 or acox-1.1 or acox-1.2 or acox-1.3 or acox-1.4 or acox-3 or acox-1.6) and (dhs-28 or maoc-1) and daf-22.
- NAD+ + H2O + O2 + CoA + NADPH + Intermediary fatty acid C16:3 -> NADH + Hydrogen peroxide + Acetyl-CoA + NADP+ + Intermediary fatty acid C14:2 in the cytosol. RCC0094 (EC 1.3.3.6, 5.3.3.8, 1.3.1.34, 4.2.1.17, 1.1.1.211, 1.1.1.35, 2.3.1.16), encoded by (acox-1.5 or acox-1.1 or acox-1.2 or acox-1.3 or acox-1.4 or acox-3 or acox-1.6) and F58A6.1 and F53C11.3 and (dhs-28 or maoc-1) and daf-22.
- 2 NAD+ + 2 H2O + O2 + 2 CoA + C20:4-CoA -> 2 H+ + 2 NADH + Hydrogen peroxide + 2 Acetyl-CoA + Intermediary fatty acid C16:3 in the cytosol. RCC0095 (EC 1.3.3.6, 5.3.3.8, 4.2.1.17, 1.1.1.211, 1.1.1.35, 2.3.1.16), encoded by (acox-1.5 or acox-1.1 or acox-1.2 or acox-1.3 or acox-1.4 or acox-3 or acox-1.6) and F58A6.1 and (dhs-28 or maoc-1) and daf-22.
- 2 NAD+ + 2 H2O + 2 O2 + 2 CoA + eicosatetranoyl coenzyme A -> 2 H+ + 2 NADH + 2 Hydrogen peroxide + 2 Acetyl-CoA + Intermediary fatty acid C16:4 in the cytosol. RCC0096 (EC 1.3.3.6, 4.2.1.17, 1.1.1.211, 1.1.1.35, 2.3.1.16), encoded by (acox-1.5 or acox-1.1 or acox-1.2 or acox-1.3 or acox-1.4 or acox-3 or acox-1.6) and (dhs-28 or maoc-1) and daf-22.
- 4 NAD+ + 4 H2O + 3 O2 + 4 CoA + 2 NADPH + Intermediary fatty acid C16:4 -> 2 H+ + 4 NADH + 3 Hydrogen peroxide + 4 Acetyl-CoA + 2 NADP+ + Intermediary fatty acid C8:1 in the cytosol. RCC0097 (EC 1.3.3.6, 5.3.3.8, 1.3.1.34, 4.2.1.17, 1.1.1.211, 1.1.1.35, 2.3.1.16), encoded by (acox-1.5 or acox-1.1 or acox-1.2 or acox-1.3 or acox-1.4 or acox-3 or acox-1.6) and F58A6.1 and F53C11.3 and (dhs-28 or maoc-1) and daf-22.
- 2 NAD+ + 2 H2O + O2 + 2 CoA + timnodonyl coenzyme A -> 2 H+ + 2 NADH + Hydrogen peroxide + 2 Acetyl-CoA + Intermediary fatty acid C16:4 in the cytosol. RCC0098 (EC 1.3.3.6, 5.3.3.8, 4.2.1.17, 1.1.1.211, 1.1.1.35, 2.3.1.16), encoded by (acox-1.5 or acox-1.1 or acox-1.2 or acox-1.3 or acox-1.4 or acox-3 or acox-1.6) and F58A6.1 and (dhs-28 or maoc-1) and daf-22.
- NAD+ + H2O + O2 + CoA + Fatty acyl (C17:iso) coa -> H+ + NADH + Hydrogen peroxide + Acetyl-CoA + Fatty acyl (C15:iso) coa in the cytosol. RCC0103 (EC 1.3.3.6, 4.2.1.17, 1.1.1.211, 1.1.1.35, 2.3.1.16), encoded by (acox-1.5 or acox-1.1 or acox-1.2 or acox-1.3 or acox-1.4 or acox-3 or acox-1.6) and (dhs-28 or maoc-1) and daf-22.
- 3 NAD+ + 3 H2O + 3 O2 + 3 CoA + Fatty acyl (C15:iso) coa -> 3 H+ + 3 NADH + 3 Hydrogen peroxide + 3 Acetyl-CoA + Fatty acyl (C9:iso) coa in the cytosol. RCC0104 (EC 1.3.3.6, 4.2.1.17, 1.1.1.211, 1.1.1.35, 2.3.1.16), encoded by (acox-1.5 or acox-1.1 or acox-1.2 or acox-1.3 or acox-1.4 or acox-3 or acox-1.6) and (dhs-28 or maoc-1) and daf-22.
- NAD+ + H2O + O2 + CoA + cis-11,12-methyleneoctadecanoyl coa -> H+ + NADH + Hydrogen peroxide + Acetyl-CoA + cis-9,10-methylenehexadecanoyl coa in the cytosol. RCC0106 (EC 1.3.3.6, 4.2.1.17, 1.1.1.211, 1.1.1.35, 2.3.1.16), encoded by (acox-1.5 or acox-1.1 or acox-1.2 or acox-1.3 or acox-1.4 or acox-3 or acox-1.6) and (dhs-28 or maoc-1) and daf-22.
- 3 NAD+ + 3 H2O + 3 O2 + 3 CoA + cis-9,10-methylenehexadecanoyl coa -> 3 H+ + 3 NADH + 3 Hydrogen peroxide + 3 Acetyl-CoA + cis-3,4-methylenedecanoyl coa in the cytosol. RCC0107 (EC 1.3.3.6, 4.2.1.17, 1.1.1.211, 1.1.1.35, 2.3.1.16), encoded by (acox-1.5 or acox-1.1 or acox-1.2 or acox-1.3 or acox-1.4 or acox-3 or acox-1.6) and (dhs-28 or maoc-1) and daf-22.
- 3 NAD+ + 3 H2O + 3 O2 + 3 CoA + lignocericyl coenzyme A -> 3 H+ + 3 NADH + 3 Hydrogen peroxide + 3 Acetyl-CoA + Stearoyl-CoA (n-C18:0CoA) in the cytosol. RCC0125 (EC 1.3.3.6, 4.2.1.17, 1.1.1.211, 1.1.1.35, 2.3.1.16), encoded by (acox-1.5 or acox-1.1 or acox-1.2 or acox-1.3 or acox-1.4 or acox-3 or acox-1.6) and (dhs-28 or maoc-1) and daf-22.
- NAD+ + H2O + O2 + CoA + Stearoyl-CoA (n-C18:0CoA) -> H+ + NADH + Hydrogen peroxide + Acetyl-CoA + Palmitoyl-CoA (n-C16:0CoA) in the cytosol. RCC0126 (EC 1.3.3.6, 4.2.1.17, 1.1.1.211, 1.1.1.35, 2.3.1.16), encoded by (acox-1.5 or acox-1.1 or acox-1.2 or acox-1.3 or acox-1.4 or acox-3 or acox-1.6) and (dhs-28 or maoc-1) and daf-22.
- O2 + Palmitoyl-CoA (n-C16:0CoA) -> Hydrogen peroxide + trans-Hexadec-2-enoyl-CoA in the cytosol. RCC0165 (EC 1.3.3.6), encoded by acox-1.5 or acox-1.1 or acox-1.2 or acox-1.3 or acox-1.4 or acox-3 or acox-1.6.
- NAD+ + H2O + trans-Hexadec-2-enoyl-CoA -> H+ + NADH + 3-Oxohexadecanoyl-CoA in the cytosol. RCC0083 (EC 4.2.1.17, 1.1.1.211, 1.1.1.35), encoded by dhs-28 or maoc-1.
- CoA + 3-Oxohexadecanoyl-CoA -> Acetyl-CoA + Tetradecanoyl-CoA (n-C14:0CoA) in the cytosol. RC03991 (EC 2.3.1.16), encoded by daf-22.
- O2 + Tetradecanoyl-CoA (n-C14:0CoA) -> Hydrogen peroxide + trans-Tetradec-2-enoyl-CoA in the cytosol. RCC0166 (EC 1.3.3.6), encoded by acox-1.5 or acox-1.1 or acox-1.2 or acox-1.3 or acox-1.4 or acox-3 or acox-1.6.
- NAD+ + H2O + trans-Tetradec-2-enoyl-CoA -> H+ + NADH + 3-Oxotetradecanoyl-CoA in the cytosol. RCC0084 (EC 4.2.1.17, 1.1.1.211, 1.1.1.35), encoded by dhs-28 or maoc-1.
- CoA + 3-Oxotetradecanoyl-CoA -> Acetyl-CoA + Dodecanoyl-CoA (n-C12:0CoA) in the cytosol. RC03858 (EC 2.3.1.16), encoded by daf-22.
- O2 + Dodecanoyl-CoA (n-C12:0CoA) -> Hydrogen peroxide + trans-Dodec-2-enoyl-CoA in the cytosol. RCC0167 (EC 1.3.3.6), encoded by acox-1.5 or acox-1.1 or acox-1.2 or acox-1.3 or acox-1.4 or acox-3 or acox-1.6.
- NAD+ + H2O + trans-Dodec-2-enoyl-CoA -> H+ + NADH + 3-Oxododecanoyl-CoA in the cytosol. RCC0085 (EC 4.2.1.17, 1.1.1.211, 1.1.1.35), encoded by dhs-28 or maoc-1.
- CoA + 3-Oxododecanoyl-CoA -> Acetyl-CoA + Decanoyl-CoA (n-C10:0CoA) in the cytosol. RC04742 (EC 2.3.1.16), encoded by daf-22.
- O2 + Decanoyl-CoA (n-C10:0CoA) -> Hydrogen peroxide + trans-Dec-2-enoyl-CoA in the cytosol. RCC0168 (EC 1.3.3.6), encoded by acox-1.5 or acox-1.1 or acox-1.2 or acox-1.3 or acox-1.4 or acox-3 or acox-1.6.
- NAD+ + H2O + trans-Dec-2-enoyl-CoA -> H+ + NADH + 3-Oxodecanoyl-CoA in the cytosol. RCC0086 (EC 4.2.1.17, 1.1.1.211, 1.1.1.35), encoded by dhs-28 or maoc-1.
- CoA + 3-Oxodecanoyl-CoA -> Acetyl-CoA + Octanoyl-CoA (n-C8:0CoA) in the cytosol. RC03778 (EC 2.3.1.16), encoded by daf-22.